Model Exported from COBRA Toolbox (arendma/COMMIT): Transport, eyespot
Organism: Chlamydomonas reinhardtii
12 reactions.

- Acetyl-CoA [chloroplast] ⇌ Acetyl-CoA [eyespot]. acetyl-CoA transport (eyespot), no gene assigned.
- Acetate [chloroplast] ⇌ Acetate [eyespot]. acetate transport, eyespot, no gene assigned.
- Coenzyme A [chloroplast] ⇌ Coenzyme A [eyespot]. CoA transport (eyespot), no gene assigned.
- H2O [chloroplast] ⇌ H2O [eyespot]. water transport, eyespot, no gene assigned.
- Hexadecanoate (n-C16:0) [chloroplast] ⇌ Hexadecanoate (n-C16:0) [eyespot]. Hexadecanoate (n-C16:0) transport, eyespot, no gene assigned.
- H+ [chloroplast] ⇌ H+ [eyespot]. hydrogen transport, eyespot, no gene assigned.
- Nicotinamide adenine dinucleotide - reduced [chloroplast] ⇌ Nicotinamide adenine dinucleotide - reduced [eyespot]. nadh transport, eyespot, no gene assigned.
- Nicotinamide adenine dinucleotide phosphate - reduced [chloroplast] ⇌ Nicotinamide adenine dinucleotide phosphate - reduced [eyespot]. nadph transport, eyespot, no gene assigned.
- Nicotinamide adenine dinucleotide phosphate [chloroplast] ⇌ Nicotinamide adenine dinucleotide phosphate [eyespot]. nadp transport, eyespot, no gene assigned.
- Nicotinamide adenine dinucleotide [chloroplast] ⇌ Nicotinamide adenine dinucleotide [eyespot]. nad transport, eyespot, no gene assigned.
- Palmitoyl-CoA (n-C16:0CoA) [chloroplast] ⇌ Palmitoyl-CoA (n-C16:0CoA) [eyespot]. palmitoyl-CoA transport (eyespot), no gene assigned.
- all-trans-Retinal [chloroplast] ⇌ all-trans-Retinal [eyespot]. retinal transport (eyespot), no gene assigned.